A KEGG organism pathway
Organism: Ruania suaedae (Prokaryotes > Bacteria > Actinomycetota > Ruania) (part 5 of 6)
Projected from a reference pathway through KEGG orthologs, so not all of it need apply to this organism.

## Further reactions
Guanine <=> GMP. GMP + Diphosphate <=> Guanine + 5-Phospho-alpha-D-ribose 1-diphosphate (R01229, EC 2.4.2.8). Catalysed by hypoxanthine phosphoribosyltransferase: hpt (LQF12_02500).
Xanthine <=> Xanthosine 5'-phosphate. Xanthosine 5'-phosphate + Diphosphate <=> Xanthine + 5-Phospho-alpha-D-ribose 1-diphosphate (R02142, EC 2.4.2.8). Catalysed by hypoxanthine phosphoribosyltransferase: hpt.
Xanthosine 5'-phosphate <=> Xanthosine. Xanthosine 5'-phosphate + H2O <=> Xanthosine + Orthophosphate (R02719, EC 3.1.3.5). Catalysed by 5'-nucleotidase: LQF12_14545; 5'/3'-nucleotidase: LQF12_14215.
Xanthosine <=> Xanthine. Xanthosine + Orthophosphate <=> Xanthine + alpha-D-Ribose 1-phosphate (R02297, EC 2.4.2.1). Catalysed by purine-nucleoside phosphorylase: LQF12_04790.
dGTP <=> dGMP. dGTP + H2O <=> dGMP + Diphosphate (R01855, EC 3.6.1.-). Catalysed by XTP/dITP diphosphohydrolase: rdgB (LQF12_05350).
dGTP <=> Deoxyguanosine. dGTP + H2O <=> Deoxyguanosine + Triphosphate (R01856, EC 3.1.5.1). Catalysed by dGTPase: LQF12_09315.
Deoxyguanosine <=> dGMP. dGMP + H2O <=> Deoxyguanosine + Orthophosphate (R01968, EC 3.1.3.5). Catalysed by 5'-nucleotidase: LQF12_14545; 5'/3'-nucleotidase: LQF12_14215.
Deoxyguanosine <=> Guanine. Deoxyguanosine + Orthophosphate <=> Guanine + 2-Deoxy-D-ribose 1-phosphate (R01969, EC 2.4.2.1). Catalysed by purine-nucleoside phosphorylase: LQF12_04790.
Dihydrofolate <=> Folate. Dihydrofolate + NAD+ <=> Folate + NADH + H+ (R02235, EC 1.5.1.3). Catalysed by dihydrofolate reductase: LQF12_05030.
Folate <=> Tetrahydrofolate. Tetrahydrofolate + 2 NAD+ <=> Folate + 2 NADH + 2 H+ (R00937, EC 1.5.1.3). Catalysed by dihydrofolate reductase: LQF12_05030.
Tetrahydrofolate <=> 10-Formyltetrahydrofolate. 10-Formyltetrahydrofolate + H2O <=> Formate + Tetrahydrofolate (R00944, EC 3.5.1.10). Catalysed by formyltetrahydrofolate deformylase: purU (LQF12_04560).
Tetrahydrofolate <=> 10-Formyltetrahydrofolate. L-Methionyl-tRNA + 10-Formyltetrahydrofolate <=> Tetrahydrofolate + N-Formylmethionyl-tRNA (R03940, EC 2.1.2.9). Catalysed by methionyl-tRNA formyltransferase: fmt (LQF12_08250).
Tetrahydrofolate <=> 5,10-Methenyltetrahydrofolate. 5'-Phosphoribosylglycinamide + 5,10-Methenyltetrahydrofolate + H2O <=> 5'-Phosphoribosyl-N-formylglycinamide + Tetrahydrofolate (R04326, EC 2.1.2.2). Catalysed by phosphoribosylglycinamide formyltransferase 1: purN.
Folate <=> Tetrahydrofolate. Tetrahydrofolate + 2 NADP+ <=> Folate + 2 NADPH + 2 H+ (R00940, EC 1.5.1.3). Catalysed by dihydrofolate reductase: LQF12_05030.
Dihydrofolate <=> Folate. Dihydrofolate + NADP+ <=> Folate + NADPH + H+ (R02236, EC 1.5.1.3). Catalysed by dihydrofolate reductase: LQF12_05030.
L-Methionine <=> Methanethiol. O-Acetyl-L-homoserine + Methanethiol <=> L-Methionine + Acetate (R00651, EC 2.5.1.49). Catalysed by O-acetylhomoserine (thiol)-lyase: LQF12_02460.
Thiosulfate <=> Sulfite. Thiosulfate + Cyanide ion <=> Sulfite + Thiocyanate (R01931, EC 2.8.1.1). Catalysed by thiosulfate/3-mercaptopyruvate sulfurtransferase: LQF12_12775, LQF12_15900.
Adenylyl sulfate <=> P1,P4-Bis(5'-adenosyl)tetraphosphate. Adenylyl sulfate + ATP <=> Sulfate + P1,P4-Bis(5'-adenosyl)tetraphosphate (R01618, EC 2.7.7.53). Catalysed by ATP adenylyltransferase: LQF12_08555.
Adenosine <=> Adenine. Adenosine + Orthophosphate <=> Adenine + alpha-D-Ribose 1-phosphate (R01561, EC 2.4.2.1). Catalysed by purine-nucleoside phosphorylase: LQF12_04790; purine-nucleoside/S-methyl-5'-thioadenosine phosphorylase / adenosine deaminase: LQF12_06555.
AMP <=> Adenine. AMP + Diphosphate <=> Adenine + 5-Phospho-alpha-D-ribose 1-diphosphate (R00190, EC 2.4.2.7). Catalysed by adenine phosphoribosyltransferase: LQF12_08475.
P1,P4-Bis(5'-adenosyl)tetraphosphate <=> ADP. ADP + ATP <=> Orthophosphate + P1,P4-Bis(5'-adenosyl)tetraphosphate (R00126, EC 2.7.7.53). Catalysed by ATP adenylyltransferase: LQF12_08555.
ATP <=> 3',5'-Cyclic AMP. ATP <=> 3',5'-Cyclic AMP + Diphosphate (R00089, EC 4.6.1.1). Catalysed by adenylate cyclase: LQF12_12195.
dATP <=> dADP. dATP + Pyruvate <=> dADP + Phosphoenolpyruvate (R01138, EC 2.7.1.40). Catalysed by pyruvate kinase: pyk.
dADP <=> dAMP. ATP + dAMP <=> ADP + dADP (R01547, EC 2.7.4.3). Catalysed by adenylate kinase: LQF12_13065.
dAMP <=> Deoxyadenosine. dAMP + H2O <=> Deoxyadenosine + Orthophosphate (R02088, EC 3.1.3.5). Catalysed by 5'-nucleotidase: LQF12_14545; 5'/3'-nucleotidase: LQF12_14215.
Deoxyadenosine <=> Deoxyinosine. Deoxyadenosine + H2O <=> Deoxyinosine + Ammonia (R02556, EC 3.5.4.4). Catalysed by adenosine deaminase: LQF12_04680, LQF12_13275.
Deoxyadenosine <=> Adenine. Deoxyadenosine + Orthophosphate <=> Adenine + 2-Deoxy-D-ribose 1-phosphate (R02557, EC 2.4.2.1). Catalysed by purine-nucleoside phosphorylase: LQF12_04790.
Methanesulfonic acid <=> Sulfite. Methanesulfonic acid + Reduced FMN + Oxygen <=> FMN + Sulfite + H2O + Formaldehyde (R10206, EC 1.14.14.34, 1.14.14.5). Catalysed by FMN reductase: LQF12_09550.
Cob(I)yrinate a,c diamide <=> Adenosyl cobyrinate a,c diamide. Cob(I)yrinate a,c diamide + ATP <=> Adenosyl cobyrinate a,c diamide + Triphosphate (R05220, EC 2.5.1.17). Catalysed by cob(I)alamin adenosyltransferase: LQF12_11235; cob(I)alamin adenosyltransferase: LQF12_04405.
1-(5'-Phosphoribosyl)-5-amino-4-imidazolecarboxamide <=> 5-Amino-4-imidazolecarboxyamide. 1-(5'-Phosphoribosyl)-5-amino-4-imidazolecarboxamide + Diphosphate <=> 5-Amino-4-imidazolecarboxyamide + 5-Phospho-alpha-D-ribose 1-diphosphate (R04378, EC 2.4.2.7). Catalysed by adenine phosphoribosyltransferase: LQF12_08475.
Hypoxanthine <=> Deoxyinosine. Deoxyinosine + Orthophosphate <=> Hypoxanthine + 2-Deoxy-D-ribose 1-phosphate (R02748, EC 2.4.2.1). Catalysed by purine-nucleoside phosphorylase: LQF12_04790.
IMP <=> Hypoxanthine. IMP + Diphosphate <=> Hypoxanthine + 5-Phospho-alpha-D-ribose 1-diphosphate (R01132, EC 2.4.2.8). Catalysed by hypoxanthine phosphoribosyltransferase: hpt.
IMP <=> GMP. IMP + Ammonia + NADP+ <=> GMP + NADPH + H+ (R01134, EC 1.7.1.7). Catalysed by GMP reductase: LQF12_08670.
Dimethylallyl diphosphate <=> tRNA containing 6-isopentenyladenosine. Dimethylallyl diphosphate + tRNA adenine <=> Diphosphate + tRNA containing 6-isopentenyladenosine (R01122, EC 2.5.1.75). Catalysed by tRNA dimethylallyltransferase: miaA (LQF12_06380).
3-Methyl-2-oxobutanoic acid <=> [Dihydrolipoyllysine-residue (2-methylpropanoyl)transferase] S-(2-methylpropanoyl)dihydrolipoyllysine. 3-Methyl-2-oxobutanoic acid + Enzyme N6-(lipoyl)lysine <=> [Dihydrolipoyllysine-residue (2-methylpropanoyl)transferase] S-(2-methylpropanoyl)dihydrolipoyllysine + CO2 (R01701, EC 1.2.4.4). Catalysed by 2-oxoisovalerate dehydrogenase E1 component subunit alpha: pdhA; 2-oxoisovalerate dehydrogenase E1 component subunit beta: LQF12_15345.
2-Oxobutanoate <=> 2-(alpha-Hydroxypropyl)thiamine diphosphate. 2-Oxobutanoate + Thiamin diphosphate <=> 2-(alpha-Hydroxypropyl)thiamine diphosphate + CO2 (R10996, EC 1.2.4.4). Catalysed by 2-oxoisovalerate dehydrogenase E1 component subunit alpha: pdhA; 2-oxoisovalerate dehydrogenase E1 component subunit beta: LQF12_15345.
2-(alpha-Hydroxypropyl)thiamine diphosphate <=> Enzyme N6-(S-propyldihydrolipoyl)lysine. 2-(alpha-Hydroxypropyl)thiamine diphosphate + Enzyme N6-(lipoyl)lysine <=> Enzyme N6-(S-propyldihydrolipoyl)lysine + Thiamin diphosphate (R10997, EC 1.2.4.4). Catalysed by 2-oxoisovalerate dehydrogenase E1 component subunit alpha: pdhA; 2-oxoisovalerate dehydrogenase E1 component subunit beta: LQF12_15345.
(S)-3-Methyl-2-oxopentanoic acid <=> [Dihydrolipoyllysine-residue (2-methylpropanoyl)transferase] S-(2-methylbutanoyl)dihydrolipoyllysine. (S)-3-Methyl-2-oxopentanoic acid + Enzyme N6-(lipoyl)lysine <=> [Dihydrolipoyllysine-residue (2-methylpropanoyl)transferase] S-(2-methylbutanoyl)dihydrolipoyllysine + CO2 (R04225, EC 1.2.4.4). Catalysed by 2-oxoisovalerate dehydrogenase E1 component subunit alpha: pdhA; 2-oxoisovalerate dehydrogenase E1 component subunit beta: LQF12_15345.
(S)-2-Methylbutanoyl-CoA <=> [Dihydrolipoyllysine-residue (2-methylpropanoyl)transferase] S-(2-methylbutanoyl)dihydrolipoyllysine. (S)-2-Methylbutanoyl-CoA + Enzyme N6-(dihydrolipoyl)lysine <=> CoA + [Dihydrolipoyllysine-residue (2-methylpropanoyl)transferase] S-(2-methylbutanoyl)dihydrolipoyllysine (R03174, EC 2.3.1.168). Catalysed by 2-oxoisovalerate dehydrogenase E2 component (dihydrolipoyl transacylase): LQF12_15340.
alpha-D-Glucose <=> D-Fructose (R00878, EC 5.3.1.5). Catalysed by xylose isomerase: xylA (LQF12_13685).
D-Fructose <=> D-Fructose 6-phosphate. ATP + D-Fructose <=> ADP + D-Fructose 6-phosphate (R00760, EC 2.7.1.4). Catalysed by fructokinase: LQF12_12520.
D-Fructose 1-phosphate <=> Glycerone phosphate. D-Fructose 1-phosphate <=> Glycerone phosphate + D-Glyceraldehyde (R02568, EC 4.1.2.13). Catalysed by fructose-bisphosphate aldolase, class II: LQF12_07110, LQF12_09830, LQF12_10290, fbaA.
alpha-D-Glucose <=> beta-D-Glucose (R01602, EC 5.1.3.3). Catalysed by aldose 1-epimerase: LQF12_11590, LQF12_14315.
beta-D-Glucose <=> beta-D-Glucose 6-phosphate. ATP + beta-D-Glucose <=> ADP + beta-D-Glucose 6-phosphate (R01600, EC 2.7.1.2). Catalysed by glucokinase: LQF12_03080, LQF12_07100.
beta-D-Glucose <=> beta-D-Glucose 6-phosphate. Polyphosphate + beta-D-Glucose <=> Polyphosphate + beta-D-Glucose 6-phosphate (R02187, EC 2.7.1.63). Catalysed by polyphosphate glucokinase: LQF12_09050, LQF12_12865.
alpha-D-Glucose 6-phosphate <=> alpha-D-Glucose. Protein N(pi)-phospho-L-histidine + D-Glucose <=> Protein histidine + alpha-D-Glucose 6-phosphate (R02738, EC 2.7.1.199). Catalysed by sugar PTS system EIIA component: LQF12_05610.
CTP <=> CMP. CTP + H2O <=> CMP + Diphosphate (R00515, EC 3.6.1.-). Catalysed by nucleoside triphosphate pyrophosphatase: LQF12_12270.
CMP <=> Cytidine. CMP + H2O <=> Cytidine + Orthophosphate (R00511, EC 3.1.3.5). Catalysed by 5'-nucleotidase: LQF12_14545; 5'/3'-nucleotidase: LQF12_14215.
Cytidine <=> Uridine. Cytidine + H2O <=> Uridine + Ammonia (R01878, EC 3.5.4.5). Catalysed by cytidine deaminase: LQF12_04650.
Uracil <=> Cytosine. Cytosine + H2O <=> Uracil + Ammonia (R00974, EC 3.5.4.1). Catalysed by cytosine/creatinine deaminase: LQF12_14440.
CDP <=> CMP. ATP + CMP <=> ADP + CDP (R00512, EC 2.7.4.25). Catalysed by CMP/dCMP kinase: cmk (LQF12_07770).
dCTP <=> dUTP. dCTP + H2O <=> dUTP + Ammonia (R02325, EC 3.5.4.13). Catalysed by dCTP deaminase: dcd (LQF12_14965).
L-Serine <=> Dehydroalanine. L-Serine <=> Dehydroalanine + H2O (R00590, EC 4.3.1.17). Catalysed by L-serine dehydratase: LQF12_01000.
L-Serine <=> 5,10-Methylenetetrahydromethanopterin. L-Serine + 5,6,7,8-Tetrahydromethanopterin <=> 5,10-Methylenetetrahydromethanopterin + Glycine + H2O (R09099, EC 2.1.2.1). Catalysed by glycine hydroxymethyltransferase: LQF12_04570.
D-Glycerate <=> 2-Hydroxy-3-oxopropanoate. D-Glycerate + NAD+ <=> 2-Hydroxy-3-oxopropanoate + NADH + H+ (R01745, EC 1.1.1.60). Catalysed by 2-hydroxy-3-oxopropionate reductase: LQF12_09935, LQF12_10255.
D-Glycerate <=> 2-Hydroxy-3-oxopropanoate. D-Glycerate + NADP+ <=> 2-Hydroxy-3-oxopropanoate + NADPH + H+ (R01747, EC 1.1.1.60). Catalysed by 2-hydroxy-3-oxopropionate reductase: LQF12_09935, LQF12_10255.
Chitin <=> N-Acetyl-D-glucosamine. Chitin + H2O <=> N-Acetyl-D-glucosamine + Chitin (R01206, EC 3.2.1.14). Catalysed by chitinase: LQF12_01565.
Chitin <=> Chitobiose. Chitin + H2O <=> Chitobiose + Chitin (R02334, EC 3.2.1.14). Catalysed by chitinase: LQF12_01565.
Chitobiose <=> N-Acetyl-D-glucosamine. Chitobiose + H2O <=> 2 N-Acetyl-D-glucosamine (R00022, EC 3.2.1.52). Catalysed by beta-N-acetylhexosaminidase: LQF12_05575, LQF12_09005, LQF12_12765; hexosaminidase: LQF12_03870.
Uroporphyrinogen I <=> Coproporphyrinogen I. Uroporphyrinogen I <=> Coproporphyrinogen I + 4 CO2 (R04972, EC 4.1.1.37). Catalysed by uroporphyrinogen decarboxylase: hemE.
Heme <=> Heme O. Heme + H2O + trans,trans-Farnesyl diphosphate <=> Heme O + Diphosphate (R07411, EC 2.5.1.141). Catalysed by heme o synthase: LQF12_07720.
Heme O <=> Heme A. Heme O + H2O + 2 Acceptor <=> Heme A + 2 Reduced acceptor (R07412, EC 1.17.99.9). Catalysed by heme a synthase: LQF12_06920.
Heme <=> Biliverdin. Heme + 6 Reduced ferredoxin + 3 Oxygen + 6 H+ <=> Biliverdin + Fe2+ + CO + 6 Oxidized ferredoxin + 3 H2O (R11579, EC 1.14.15.20). Catalysed by heme oxygenase (biliverdin-producing, ferredoxin): LQF12_15190.
Hydroxyproline <=> L-1-Pyrroline-3-hydroxy-5-carboxylate. Hydroxyproline + NAD+ <=> L-1-Pyrroline-3-hydroxy-5-carboxylate + NADH + H+ (R03291, EC 1.5.1.2). Catalysed by pyrroline-5-carboxylate reductase: proC.
Hydroxyproline <=> L-1-Pyrroline-3-hydroxy-5-carboxylate. Hydroxyproline + NADP+ <=> L-1-Pyrroline-3-hydroxy-5-carboxylate + NADPH + H+ (R03293, EC 1.5.1.2). Catalysed by pyrroline-5-carboxylate reductase: proC.
alpha-D-Ribose 1-phosphate <=> D-Ribose 5-phosphate (R01057, EC 5.4.2.2). Catalysed by phosphoglucomutase: pgm.
UMP <=> UTP. UTP + H2O <=> UMP + Diphosphate (R00662, EC 3.6.1.-). Catalysed by nucleoside triphosphate pyrophosphatase: LQF12_12270.
UMP <=> Uridine. UMP + H2O <=> Uridine + Orthophosphate (R00963, EC 3.1.3.5). Catalysed by 5'-nucleotidase: LQF12_14545; 5'/3'-nucleotidase: LQF12_14215.
UMP <=> Uracil. UMP + Diphosphate <=> Uracil + 5-Phospho-alpha-D-ribose 1-diphosphate (R00966, EC 2.4.2.9). Catalysed by uracil phosphoribosyltransferase: upp (LQF12_03665); pyrimidine operon attenuation protein / uracil phosphoribosyltransferase: pyrR (LQF12_08320).
Thiamin diphosphate <=> Thiamin monophosphate. Thiamin diphosphate + H2O <=> Thiamin monophosphate + Orthophosphate (R00615, EC 3.6.1.-). Catalysed by ribosome biogenesis GTPase / thiamine phosphate phosphatase: rsgA.
Thiamin diphosphate <=> Thiamin triphosphate. Thiamin diphosphate + ADP <=> Thiamin triphosphate + AMP (R11319, EC 2.7.4.3). Catalysed by adenylate kinase: LQF12_13065.
2,4,6/3,5-Pentahydroxycyclohexanone <=> 3D-3,5/4-Trihydroxycyclohexane-1,2-dione. 2,4,6/3,5-Pentahydroxycyclohexanone <=> 3D-3,5/4-Trihydroxycyclohexane-1,2-dione + H2O (R02782, EC 4.2.1.44). Catalysed by inosose dehydratase: LQF12_05970, LQF12_09910.
3D-3,5/4-Trihydroxycyclohexane-1,2-dione <=> 5-Deoxy-D-glucuronate. 3D-3,5/4-Trihydroxycyclohexane-1,2-dione + H2O <=> 5-Deoxy-D-glucuronate (R08603, EC 3.7.1.22). Catalysed by 3D-(3,5/4)-trihydroxycyclohexane-1,2-dione acylhydrolase (decyclizing): iolD (LQF12_00135).
5-Deoxy-D-glucuronate <=> 2-Deoxy-5-keto-D-gluconic acid (R08503, EC 5.3.1.30). Catalysed by 5-deoxy-glucuronate isomerase: iolB (LQF12_00140).
1-Phosphatidyl-D-myo-inositol <=> Phosphatidyl-myo-inositol monomannoside. GDP-D-mannose + 1-Phosphatidyl-D-myo-inositol <=> GDP + Phosphatidyl-myo-inositol monomannoside (R12038, EC 2.4.1.345). Catalysed by phosphatidyl-myo-inositol alpha-mannosyltransferase: LQF12_08540.
2-Polyprenyl-6-methoxy-1,4-benzoquinone <=> 2-Polyprenyl-3-methyl-6-methoxy-1,4-benzoquinone. 2-Polyprenyl-6-methoxy-1,4-benzoquinone + S-Adenosyl-L-methionine <=> 2-Polyprenyl-3-methyl-6-methoxy-1,4-benzoquinone + S-Adenosyl-L-homocysteine (R08774). Catalysed by demethylmenaquinone methyltransferase / 2-methoxy-6-polyprenyl-1,4-benzoquinol methylase: LQF12_13435.
Links Ubiquinol and Ubiquinone. 2 Ubiquinol + Oxygen + 4 H+ <=> 2 Ubiquinone + 2 H2O + 4 H+ (R11325, EC 7.1.1.7). Catalysed by cytochrome bd ubiquinol oxidase subunit I: LQF12_10590; cytochrome bd ubiquinol oxidase subunit II: cydB (LQF12_10595).
meso-2,6-Diaminoheptanedioate <=> UDP-N-acetylmuramoyl-L-alanyl-gamma-D-glutamyl-meso-2,6-diaminopimelate. ATP + UDP-N-acetylmuramoyl-L-alanyl-D-glutamate + meso-2,6-Diaminoheptanedioate <=> ADP + Orthophosphate + UDP-N-acetylmuramoyl-L-alanyl-gamma-D-glutamyl-meso-2,6-diaminopimelate (R02788, EC 6.3.2.13). Catalysed by UDP-N-acetylmuramoyl-L-alanyl-D-glutamate--2,6-diaminopimelate ligase: LQF12_06510.
UDP-N-acetylmuramoyl-L-alanyl-gamma-D-glutamyl-meso-2,6-diaminopimelate <=> UDP-N-acetylmuramoyl-L-alanyl-D-glutamyl-6-carboxy-L-lysyl-D-alanyl-D-alanine. ATP + UDP-N-acetylmuramoyl-L-alanyl-gamma-D-glutamyl-meso-2,6-diaminopimelate + D-Alanyl-D-alanine <=> ADP + Orthophosphate + UDP-N-acetylmuramoyl-L-alanyl-D-glutamyl-6-carboxy-L-lysyl-D-alanyl-D-alanine (R04617, EC 6.3.2.10). Catalysed by UDP-N-acetylmuramoyl-tripeptide--D-alanyl-D-alanine ligase: LQF12_06515, LQF12_11885.
UDP-N-acetylmuramoyl-L-alanyl-D-glutamyl-6-carboxy-L-lysyl-D-alanyl-D-alanine <=> Undecaprenyl-diphospho-N-acetylmuramoyl-L-alanyl-D-glutamyl-meso-2,6-diaminopimeloyl-D-alanyl-D-alanine. UDP-N-acetylmuramoyl-L-alanyl-D-glutamyl-6-carboxy-L-lysyl-D-alanyl-D-alanine + di-trans,poly-cis-Undecaprenyl phosphate <=> UMP + Undecaprenyl-diphospho-N-acetylmuramoyl-L-alanyl-D-glutamyl-meso-2,6-diaminopimeloyl-D-alanyl-D-alanine (R05630, EC 2.7.8.13). Catalysed by phospho-N-acetylmuramoyl-pentapeptide-transferase: mraY (LQF12_06520).
Undecaprenyl-diphospho-N-acetylmuramoyl-L-alanyl-D-glutamyl-meso-2,6-diaminopimeloyl-D-alanyl-D-alanine <=> Undecaprenyl-diphospho-N-acetylmuramoyl-(N-acetylglucosamine)-L-alanyl-D-glutamyl-meso-2,6-diaminopimeloyl-D-alanyl-D-alanine. Undecaprenyl-diphospho-N-acetylmuramoyl-L-alanyl-D-glutamyl-meso-2,6-diaminopimeloyl-D-alanyl-D-alanine + UDP-N-acetyl-alpha-D-glucosamine <=> Undecaprenyl-diphospho-N-acetylmuramoyl-(N-acetylglucosamine)-L-alanyl-D-glutamyl-meso-2,6-diaminopimeloyl-D-alanyl-D-alanine + UDP (R05032, EC 2.4.1.227). Catalysed by UDP-N-acetylglucosamine--N-acetylmuramyl-(pentapeptide) pyrophosphoryl-undecaprenol N-acetylglucosamine transferase: murG (LQF12_06535).
Sucrose <=> D-Glucose + D-Fructose. Sucrose + H2O <=> D-Fructose + D-Glucose (R00801, EC 3.2.1.20, 3.2.1.26). Catalysed by alpha-glucosidase: LQF12_01875; beta-fructofuranosidase: LQF12_07080.
alpha,alpha-Trehalose <=> D-Glucose. alpha,alpha-Trehalose + Orthophosphate <=> D-Glucose + beta-D-Glucose 1-phosphate (R02727, EC 2.4.1.64). Catalysed by alpha,alpha-trehalose phosphorylase: LQF12_01550.
UDP-glucose <=> alpha,alpha'-Trehalose 6-phosphate. UDP-glucose + alpha-D-Glucose 6-phosphate <=> UDP + alpha,alpha'-Trehalose 6-phosphate (R02737, EC 2.4.1.15). Catalysed by trehalose 6-phosphate synthase: LQF12_02690.
alpha,alpha'-Trehalose 6-phosphate <=> alpha,alpha-Trehalose. alpha,alpha'-Trehalose 6-phosphate + H2O <=> alpha,alpha-Trehalose + Orthophosphate (R02778, EC 3.1.3.12). Catalysed by trehalose 6-phosphate phosphatase: otsB (LQF12_02685).
Cellobiose <=> D-Glucose. Cellobiose + H2O <=> 2 D-Glucose (R00306, EC 3.2.1.21). Catalysed by beta-glucosidase: LQF12_02990; beta-glucosidase: LQF12_01150, LQF12_03560, LQF12_11430, LQF12_13890.
Cellodextrin <=> Cellobiose. Cellodextrin + (n-2) H2O <=> (n-2) D-Glucose + Cellobiose (R02887, EC 3.2.1.21). Catalysed by beta-glucosidase: LQF12_02990; beta-glucosidase: LQF12_01150, LQF12_03560, LQF12_11430, LQF12_13890.
beta-D-Glucoside <=> D-Glucose. beta-D-Glucoside + H2O <=> D-Glucose + ROH (R03527, EC 3.2.1.21). Catalysed by beta-glucosidase: LQF12_02990; beta-glucosidase: LQF12_01150, LQF12_03560, LQF12_11430, LQF12_13890.
D-Glucuronolactone <=> D-Glucarate. D-Glucuronolactone + NAD+ + 2 H2O <=> D-Glucarate + NADH + H+ (R02957, EC 1.2.1.3). Catalysed by aldehyde dehydrogenase (NAD+): LQF12_04710.
L-Xylulose <=> L-Xylulose 1-phosphate. ATP + L-Xylulose <=> ADP + L-Xylulose 1-phosphate (R01902, EC 2.7.1.5). Catalysed by rhamnulokinase: LQF12_13855.
L-Arabinose <=> L-Ribulose (R01761, EC 5.3.1.4). Catalysed by L-arabinose isomerase: araA (LQF12_13915).
O-Succinyl-L-homoserine <=> 2-Oxobutanoate. O-Succinyl-L-homoserine + H2O <=> 2-Oxobutanoate + Succinate + Ammonia (R00999, EC 2.5.1.48). Catalysed by cystathionine gamma-synthase: LQF12_10745.
O-Succinyl-L-homoserine <=> L-Homocysteine. O-Succinyl-L-homoserine + Hydrogen sulfide <=> L-Homocysteine + Succinate (R01288, EC 2.5.1.48, 2.5.1.-). Catalysed by cystathionine gamma-synthase: LQF12_10745; O-succinylhomoserine sulfhydrylase: LQF12_03635.
Indole-3-acetaldehyde <=> Indole-3-acetate. Indole-3-acetaldehyde + NAD+ + H2O <=> Indole-3-acetate + NADH + H+ (R02678, EC 1.2.1.3). Catalysed by aldehyde dehydrogenase (NAD+): LQF12_04710.
(Indol-3-yl)acetamide <=> Indole-3-acetate. (Indol-3-yl)acetamide + H2O <=> Indole-3-acetate + Ammonia (R03096, EC 3.5.1.4). Catalysed by amidase: LQF12_14620.
3-Hydroxyanthranilate <=> Cinnavalininate. 2 3-Hydroxyanthranilate + 4 Oxygen <=> Cinnavalininate + 2 Superoxide + 2 Hydrogen peroxide + 2 H+ (R02670, EC 1.11.1.6). Catalysed by catalase: LQF12_16295.
Nicotinate D-ribonucleotide <=> Nicotinate. Nicotinate D-ribonucleotide + Diphosphate + ADP + Orthophosphate <=> Nicotinate + 5-Phospho-alpha-D-ribose 1-diphosphate + ATP + H2O + H+ (R01724, EC 6.3.4.21). Catalysed by nicotinate phosphoribosyltransferase: LQF12_05315.
Nicotinate <=> Nicotinamide. Nicotinamide + H2O <=> Nicotinate + Ammonia (R01268, EC 3.5.1.19). Catalysed by nicotinamidase/pyrazinamidase: LQF12_03945.
Nicotinate D-ribonucleotide <=> Deamino-NAD+. Deamino-NAD+ + H2O <=> AMP + Nicotinate D-ribonucleotide (R03004, EC 3.6.1.22). Catalysed by NAD+ diphosphatase: nudC (LQF12_04925).
Nicotinate D-ribonucleotide <=> Nicotinate D-ribonucleoside. Nicotinate D-ribonucleotide + H2O <=> Nicotinate D-ribonucleoside + Orthophosphate (R03346, EC 3.1.3.5). Catalysed by 5'-nucleotidase: LQF12_14545; 5'/3'-nucleotidase: LQF12_14215.
Nicotinate D-ribonucleoside <=> Nicotinate. Nicotinate D-ribonucleoside + Orthophosphate <=> Nicotinate + alpha-D-Ribose 1-phosphate + H+ (R02295, EC 2.4.2.1). Catalysed by purine-nucleoside phosphorylase: LQF12_04790.
NAD+ <=> NADP+. ATP + NAD+ <=> ADP + NADP+ (R00104, EC 2.7.1.23). Catalysed by NAD+ kinase: LQF12_06875.
dGDP <=> dGTP. dGTP + Pyruvate <=> dGDP + Phosphoenolpyruvate (R01858, EC 2.7.1.40). Catalysed by pyruvate kinase: pyk.
dGDP <=> dGMP. ATP + dGMP <=> ADP + dGDP (R02090, EC 2.7.4.8). Catalysed by guanylate kinase: gmk.
dCDP <=> dCMP. ATP + dCMP <=> ADP + dCDP (R01665, EC 2.7.4.25). Catalysed by CMP/dCMP kinase: cmk.
Links Enzyme N6-(lipoyl)lysine + 4-Methyl-2-oxopentanoate and [Dihydrolipoyllysine-residue (2-methylpropanoyl)transferase] S-(3-methylbutanoyl)dihydrolipoyllysine. 4-Methyl-2-oxopentanoate + Enzyme N6-(lipoyl)lysine <=> [Dihydrolipoyllysine-residue (2-methylpropanoyl)transferase] S-(3-methylbutanoyl)dihydrolipoyllysine + CO2 (R01702, EC 1.2.4.4). Catalysed by 2-oxoisovalerate dehydrogenase E1 component subunit alpha: pdhA; 2-oxoisovalerate dehydrogenase E1 component subunit beta: LQF12_15345.
L-Alanine <=> Pyruvate. L-Alanine + NAD+ + H2O <=> Pyruvate + Ammonia + NADH + H+ (R00396, EC 1.4.1.1). Catalysed by alanine dehydrogenase: ald (LQF12_01590).
L-Alanine <=> D-Alanine (R00401, EC 5.1.1.1). Catalysed by alanine racemase: alr (LQF12_12795).
2,3-Dihydroxytoluene <=> 2-Hydroxy-6-keto-2,4-heptadienoate. 2,3-Dihydroxytoluene + Oxygen <=> 2-Hydroxy-6-keto-2,4-heptadienoate (R04089, EC 1.13.11.2). Catalysed by catechol 2,3-dioxygenase: LQF12_14890.
L-Citrulline <=> L-Arginine. L-Arginine + H2O <=> L-Citrulline + Ammonia (R00552, EC 3.5.3.6). Catalysed by arginine deiminase: LQF12_07515.
4-Guanidinobutanamide <=> 4-Guanidinobutanoate. 4-Guanidinobutanamide + H2O <=> 4-Guanidinobutanoate + Ammonia (R03180, EC 3.5.1.4). Catalysed by amidase: LQF12_14620.
Indole <=> L-Tryptophan. L-Serine + Indole <=> L-Tryptophan + H2O (R00674, EC 4.2.1.20). Catalysed by tryptophan synthase alpha chain: trpA; tryptophan synthase beta chain: trpB.
Pyridoxal phosphate <=> Pyridoxamine phosphate. Pyridoxamine phosphate + H2O + Oxygen <=> Pyridoxal phosphate + Ammonia + Hydrogen peroxide (R00277, EC 1.4.3.5). Catalysed by pyridoxamine 5'-phosphate oxidase: LQF12_14700.
Pyridoxamine phosphate <=> Pyridoxamine. ATP + Pyridoxamine <=> ADP + Pyridoxamine phosphate (R02493, EC 2.7.1.35). Catalysed by pyridoxine kinase: LQF12_02715.
D-Gluconic acid <=> D-Glucono-1,5-lactone. D-Glucono-1,5-lactone + H2O <=> D-Gluconic acid (R01519, EC 3.1.1.17). Catalysed by gluconolactonase: LQF12_03550.
D-Gluconic acid <=> 6-Phospho-D-gluconate. ATP + D-Gluconic acid <=> ADP + 6-Phospho-D-gluconate (R01737, EC 2.7.1.12). Catalysed by gluconokinase: LQF12_00875.
O-Phospho-L-serine <=> L-Cysteine. O-Phospho-L-serine + Hydrogen sulfide <=> L-Cysteine + Orthophosphate (R07274, EC 2.5.1.47). Catalysed by cysteine synthase: cysK, LQF12_13700.
Thymine <=> Thymidine. Thymidine + Orthophosphate <=> Thymine + 2-Deoxy-D-ribose 1-phosphate (R01570, EC 2.4.2.4). Catalysed by thymidine phosphorylase: LQF12_04655.
Thymidine <=> dTMP. ATP + Thymidine <=> ADP + dTMP (R01567, EC 2.7.1.21). Catalysed by thymidine kinase: LQF12_11645.
dTTP <=> dTMP. dTTP + H2O <=> dTMP + Diphosphate (R11323, EC 3.6.1.-). Catalysed by nucleoside triphosphate pyrophosphatase: LQF12_12270.
Thymidine <=> dTMP. dTMP + H2O <=> Thymidine + Orthophosphate (R01569, EC 3.1.3.5). Catalysed by 5'-nucleotidase: LQF12_14545; 5'/3'-nucleotidase: LQF12_14215.
3-Oxopimeloyl-CoA <=> Glutaryl-CoA. 3-Oxopimeloyl-CoA + CoA <=> Glutaryl-CoA + Acetyl-CoA (R05586, EC 2.3.1.16). Catalysed by acetyl-CoA acyltransferase: LQF12_08645.
Biotin <=> Biotinyl-5'-AMP. ATP + Biotin <=> Diphosphate + Biotinyl-5'-AMP (R01074, EC 6.3.4.15). Catalysed by BirA family transcriptional regulator, biotin operon repressor / biotin---[acetyl-CoA-carboxylase] ligase: LQF12_12245.
Biotinyl-5'-AMP <=> Holo-[carboxylase]. Biotinyl-5'-AMP + Apo-[carboxylase] <=> AMP + Holo-[carboxylase] (R05145, EC 6.3.4.15). Catalysed by BirA family transcriptional regulator, biotin operon repressor / biotin---[acetyl-CoA-carboxylase] ligase: LQF12_12245.
HCO3- <=> CO2. HCO3- + H+ <=> CO2 + H2O (R10092, EC 4.2.1.1). Catalysed by carbonic anhydrase: LQF12_12525.
ADP-glucose <=> alpha-Maltose 1-phosphate. ADP-glucose + D-Glucose 1-phosphate <=> ADP + alpha-Maltose 1-phosphate (R11530, EC 2.4.1.342). Catalysed by alpha-maltose-1-phosphate synthase: glgA (LQF12_07035).
alpha-Maltose 1-phosphate <=> Amylose. alpha-Maltose 1-phosphate + Amylose(n) <=> Orthophosphate + Amylose(n+2) (R09994, EC 2.4.99.16). Catalysed by starch synthase (maltosyl-transferring): LQF12_11335.
Starch <=> Dextrin. Starch <=> Dextrin + Maltose (R02112, EC 3.2.1.1, 3.2.1.133). Catalysed by cyclomaltodextrinase / maltogenic alpha-amylase / neopullulanase: LQF12_14810; maltose alpha-D-glucosyltransferase / alpha-amylase: treS (LQF12_11340).
Cyclomaltodextrin <=> Maltodextrin. Cyclomaltodextrin + H2O <=> Maltodextrin (R03122, EC 3.2.1.54). Catalysed by cyclomaltodextrinase / maltogenic alpha-amylase / neopullulanase: LQF12_14810.
Maltodextrin <=> Maltose. Maltodextrin + H2O <=> Maltose (R11262, EC 3.2.1.1, 3.2.1.133). Catalysed by cyclomaltodextrinase / maltogenic alpha-amylase / neopullulanase: LQF12_14810; maltose alpha-D-glucosyltransferase / alpha-amylase: treS.
Maltose <=> D-Glucose. Maltose + H2O <=> 2 D-Glucose (R00028, EC 3.2.1.20). Catalysed by alpha-glucosidase: LQF12_01875.
Maltose <=> alpha,alpha-Trehalose (R01557, EC 5.4.99.16). Catalysed by maltose alpha-D-glucosyltransferase / alpha-amylase: treS.
Maltose <=> D-Glucose. Amylose + n D-Glucose <=> n Maltose (R05196, EC 2.4.1.25). Catalysed by 4-alpha-glucanotransferase: malQ.
4a-Hydroxytetrahydrobiopterin <=> Dihydrobiopterin. 4a-Hydroxytetrahydrobiopterin <=> Dihydrobiopterin + H2O (R04734, EC 4.2.1.96). Catalysed by 4a-hydroxytetrahydrobiopterin dehydratase: LQF12_08080, LQF12_11070.
Tetrahydrobiopterin <=> 7,8-Dihydrobiopterin. Tetrahydrobiopterin + NADP+ <=> 7,8-Dihydrobiopterin + NADPH + H+ (R11765, EC 1.5.1.3). Catalysed by dihydrofolate reductase: LQF12_05030.
Naringenin 7-O-beta-D-glucoside <=> Naringin. Naringin + H2O <=> Naringenin 7-O-beta-D-glucoside + beta-L-Rhamnose (R13064, EC 3.2.1.40). Catalysed by alpha-L-rhamnosidase: LQF12_00090, LQF12_15390.
Naringenin <=> Naringenin 7-O-beta-D-glucoside. Naringenin 7-O-beta-D-glucoside + H2O <=> Naringenin + beta-D-Glucose (R13081, EC 3.2.1.21). Catalysed by beta-glucosidase: LQF12_02990; beta-glucosidase: LQF12_01150, LQF12_03560, LQF12_11430, LQF12_13890.
Ectoine <=> 5-Hydroxyectoine. Ectoine + 2-Oxoglutarate + Oxygen <=> 5-Hydroxyectoine + Succinate + CO2 (R08050, EC 1.14.11.55). Catalysed by ectoine hydroxylase: thpD (LQF12_05555).
(S)-4-Hydroxymandelonitrile <=> Dhurrin. Dhurrin + H2O <=> (S)-4-Hydroxymandelonitrile + beta-D-Glucose (R10035, EC 3.2.1.21). Catalysed by beta-glucosidase: LQF12_02990; beta-glucosidase: LQF12_01150, LQF12_03560, LQF12_11430, LQF12_13890.
Sphinganine 1-phosphate <=> Ethanolamine phosphate. Sphinganine 1-phosphate <=> Ethanolamine phosphate + Hexadecanal (R02464, EC 4.1.2.27). Catalysed by sphinganine-1-phosphate aldolase: LQF12_08325.
Reduced FMN <=> FMN. Reduced FMN + NADP+ <=> FMN + NADPH + H+ (R05706, EC 1.5.1.38). Catalysed by FMN reductase: LQF12_09550.
L-Ribulose 5-phosphate <=> L-Ribulose. ATP + L-Ribulose <=> ADP + L-Ribulose 5-phosphate (R02439, EC 2.7.1.16). Catalysed by L-ribulokinase: araB.
5-Oxoproline <=> L-Glutamate. ATP + 5-Oxoproline + 2 H2O <=> ADP + Orthophosphate + L-Glutamate (R00251, EC 3.5.2.9). Catalysed by 5-oxoprolinase (ATP-hydrolysing) subunit A: LQF12_11205.
Propanoate <=> Propanoyl-CoA. ATP + Propanoate + CoA <=> AMP + Diphosphate + Propanoyl-CoA (R00925, EC 6.2.1.1). Catalysed by acetyl-CoA synthetase: acs.
Propanoate <=> Propanoyl phosphate. ATP + Propanoate <=> ADP + Propanoyl phosphate (R01353, EC 2.7.2.1). Catalysed by acetate kinase: LQF12_04325.
D-Tagatose 6-phosphate <=> D-Tagatose 1,6-bisphosphate. D-Tagatose 6-phosphate + ATP <=> D-Tagatose 1,6-bisphosphate + ADP (R03236, EC 2.7.1.11). Catalysed by ATP-dependent phosphofructokinase / diphosphate-dependent phosphofructokinase: LQF12_09280.
Glycerone <=> Glycerone phosphate. Phosphoenolpyruvate + Glycerone <=> Pyruvate + Glycerone phosphate (R01012, EC 2.7.1.121). Catalysed by phosphoenolpyruvate---glycerone phosphotransferase subunit DhaK: dhaK (LQF12_05940); phosphoenolpyruvate---glycerone phosphotransferase subunit DhaL: dhaL (LQF12_05945); phosphoenolpyruvate---glycerone phosphotransferase subunit DhaM: dhaM (LQF12_05950).
4-Aminobutyraldehyde <=> 4-Aminobutanoate. 4-Aminobutyraldehyde + NADP+ + H2O <=> 4-Aminobutanoate + NADPH + H+ (R01986, EC 1.2.1.3). Catalysed by aldehyde dehydrogenase (NAD+): LQF12_04710.

The pathway described above: Metabolic pathways - Ruania suaedae
KEGG pathway rsua01100
